1 2 Propanediol Catabolism in an organism or community that the file does not name
Subsystem of lane122s000721_shovill (franciscozorrilla/soil_auxo), a genome-scale metabolic model of an organism or community that the file does not name. It holds 3 reactions and 1 gene.
The model file names no subsystems; reactions are grouped by the subsystem or pathway that their identifiers have in BiGG, VMH, KEGG or MetaCyc, so a group may be only a fragment of its pathway.

1. R Propane 1 2 diol dehydratase (12PPDRDH)
   (R)-Propane-1,2-diol → H2O + Propanal  (cytosol)

2. Alcohol dehydrogenase Propanal (ALCD3ir), EC 1.1.1.1, 1.1.1.2, 1.1.1.202, 1.1.1.21, 1.1.1.51
   H+ + Nicotinamide adenine dinucleotide - reduced + Propanal ⇌ Nicotinamide adenine dinucleotide + 1-Propanol  (cytosol)

3. Methylmalonate-semialdehyde dehydrogenase (propanol) (MMSAD2), EC 1.2.1.87
   Coenzyme A + Nicotinamide adenine dinucleotide + Propanal → H+ + Nicotinamide adenine dinucleotide - reduced + Propanoyl-CoA  (cytosol)
   Genes: contig00013_16